Methane metabolism in Holdemania filiformis
Subsystem of 61171.0 (lanl/friendlyNets), a genome-scale metabolic model of Holdemania filiformis. It holds 3 reactions and 3 genes.
The model file names no subsystems; reactions are grouped by the subsystem or pathway that their identifiers have in BiGG, VMH, KEGG or MetaCyc, so a group may be only a fragment of its pathway.

1. ATP:D-fructose-6-phosphate 1-phosphotransferase (rxn00545_c0), EC 2.7.1.11
   D-fructose-6-phosphate + ATP → D-fructose-1,6-bisphosphate + ADP + H+  (cytosol)
   Genes: WP_006059031.1

2. D-fructose-1,6-bisphosphate D-glyceraldehyde-3-phosphate-lyase (glycerone-phosphate-forming) (rxn00786_c0), EC 4.1.2.13
   D-fructose-1,6-bisphosphate ⇌ Glycerone-phosphate + Glyceraldehyde3-phosphate  (cytosol)
   Genes: WP_270190045.1 or WP_006058291.1

3. S-(hydroxymethyl)glutathione synthase (rxn04791_c0), EC 4.4.1.22
   Formaldehyde + GSH ⇌ S-(Hydroxymethyl)glutathione  (cytosol)

Genes: WP_006059031.1, WP_270190045.1, WP_006058291.1